AGORA2 Eubacterium rectale ERR2221160: Purine synthesis
Organism: Eubacterium rectale ERR2221160
11 reactions and 9 genes.

1. adenylsuccinate lyase (ADSL1r), EC 4.3.2.2
   N6-(1,2-Dicarboxyethyl)-AMP ⇌ AMP + Fumarate  (cytosol)
   Genes: ERR2221160.contigs.RAST.CDS.2898

2. adenylosuccinate lyase (ADSL2r), EC 4.3.2.2
   (S)-2-[5-Amino-1-(5-phospho-D-ribosyl)imidazole-4-carboxamido]succinate ⇌ 5-Amino-1-(5-Phospho-D-ribosyl)imidazole-4-carboxamide + Fumarate  (cytosol)
   Genes: ERR2221160.contigs.RAST.CDS.2898

3. Phosphoribosylaminoimidazolecarboxamide Formyltransferase (AICART), EC 2.1.2.3
   10-Formyltetrahydrofolate + 5-Amino-1-(5-Phospho-D-ribosyl)imidazole-4-carboxamide ⇌ 5-Formamido-1-(5-phospho-D-ribosyl)imidazole-4-carboxamide + 5,6,7,8-Tetrahydrofolate  (cytosol)
   Genes: ERR2221160.contigs.RAST.CDS.2219 and ERR2221160.contigs.RAST.CDS.2219

4. IMP Cyclohydrolase (IMPC), EC 2.1.2.3, 3.5.4.10
   Water + IMP ⇌ 5-Formamido-1-(5-phospho-D-ribosyl)imidazole-4-carboxamide  (cytosol)
   Genes: ERR2221160.contigs.RAST.CDS.2219 and ERR2221160.contigs.RAST.CDS.2219

5. Glutamine Phosphoribosyldiphosphate Amidotransferase (GLUPRT), EC 2.4.2.14
   L-glutamine + Water + 5-Phospho-alpha-D-ribose 1-diphosphate → L-glutamate + Diphosphate + 5-Phospho-beta-D-ribosylamine  (cytosol)
   Genes: ERR2221160.contigs.RAST.CDS.2897

6. phosphoribosylglycinamide synthetase (PRAGS), EC 6.3.4.13
   ATP + Glycine + 5-Phospho-beta-D-ribosylamine → ADP + N1-(5-Phospho-D-ribosyl)glycinamide + proton + hydrogenphosphate  (cytosol)
   Genes: ERR2221160.contigs.RAST.CDS.3721

7. phosphoribosylglycinamide formyltransferase, irreversible (GARFTi), EC 2.1.2.2
   10-Formyltetrahydrofolate + N1-(5-Phospho-D-ribosyl)glycinamide → N2-Formyl-N1-(5-phospho-D-ribosyl)glycinamide + proton + 5,6,7,8-Tetrahydrofolate  (cytosol)
   Genes: ERR2221160.contigs.RAST.CDS.3722

8. Phosphoribosylformylglycinamidine Synthase (PRFGS), EC 6.3.5.3
   ATP + N2-Formyl-N1-(5-phospho-D-ribosyl)glycinamide + L-glutamine + Water → ADP + 2-(Formamido)-N1-(5-phospho-D-ribosyl)acetamidine + L-glutamate + proton + hydrogenphosphate  (cytosol)
   Genes: ERR2221160.contigs.RAST.CDS.2885 and unknown gene and ERR2221160.contigs.RAST.CDS.2885

9. phosphoribosylaminoimidazole synthase (PRAIS), EC 6.3.3.1
   ATP + 2-(Formamido)-N1-(5-phospho-D-ribosyl)acetamidine → ADP + 5-amino-1-(5-phospho-D-ribosyl)imidazole + 2 proton + hydrogenphosphate  (cytosol)
   Genes: ERR2221160.contigs.RAST.CDS.3723

10. Phosphoribosylaminoimidazole carboxylase (AIRC4), EC 4.1.1.21
   5-amino-1-(5-phospho-D-ribosyl)imidazole + ATP + Bicarbonate → 5-amino-1-(5-phospho-D-ribosyl)imidazole-4-carboxylate + ADP + proton + hydrogenphosphate  (cytosol)
   Genes: ERR2221160.contigs.RAST.CDS.2674 and unknown gene

11. phosphoribosylaminoimidazolesuccinocarboxamide synthase (PRASCSi), EC 6.3.2.6
   5-amino-1-(5-phospho-D-ribosyl)imidazole-4-carboxylate + L-aspartate + ATP → (S)-2-[5-Amino-1-(5-phospho-D-ribosyl)imidazole-4-carboxamido]succinate + ADP + proton + hydrogenphosphate  (cytosol)
   Genes: ERR2221160.contigs.RAST.CDS.2896